trehalose degradation II (cytosolic) in an organism or community that the file does not name
Subsystem of GCA_900106755.1 (dienerlab/2026_strain_course), a genome-scale metabolic model of an organism or community that the file does not name. It holds 40 reactions and 2 genes.

1. alpha,alpha-Trehalose glucohydrolase, EC 3.2.1.28
   H2O + TRHL → 2 D-Glucose  (cytosol)
   Genes: FNNN01000047_1_12

2. ATP:D-glucose 6-phosphotransferase, EC 2.7.1.1, 2.7.1.2
   D-Glucose + ATP → H+ + ADP + D-glucose-6-phosphate  (cytosol)
   Genes: FNNN01000019_1_24

3. ITP:D-glucose 6-phosphotransferase, EC 2.7.1.1, 2.7.1.2
   D-Glucose + ITP → H+ + D-glucose-6-phosphate + IDP  (cytosol)
   Genes: FNNN01000019_1_24

4. dATP:D-glucose 6-phosphotransferase, EC 2.7.1.1, 2.7.1.2
   D-Glucose + dATP → H+ + D-glucose-6-phosphate + dADP  (cytosol)
   Genes: FNNN01000019_1_24

5. ATP:D-fructose 6-phosphotransferase, EC 2.7.1.1, 2.7.1.2
   ATP + D-Fructose → H+ + ADP + D-fructose-6-phosphate  (cytosol)
   Genes: FNNN01000019_1_24

6. ITP:D-fructose 6-phosphotransferase, EC 2.7.1.1, 2.7.1.2
   D-Fructose + ITP → H+ + IDP + D-fructose-6-phosphate  (cytosol)
   Genes: FNNN01000019_1_24

7. dATP:D-fructose 6-phosphotransferase, EC 2.7.1.1, 2.7.1.2
   D-Fructose + dATP → H+ + D-fructose-6-phosphate + dADP  (cytosol)
   Genes: FNNN01000019_1_24

8. ATP:D-mannose 6-phosphotransferase, EC 2.7.1.1, 2.7.1.2
   ATP + D-Mannose → H+ + ADP + D-mannose-6-phosphate  (cytosol)
   Genes: FNNN01000019_1_24

9. ITP:D-mannose 6-phosphotransferase, EC 2.7.1.1, 2.7.1.2
   ITP + D-Mannose → H+ + IDP + D-mannose-6-phosphate  (cytosol)
   Genes: FNNN01000019_1_24

10. dATP:D-mannose 6-phosphotransferase, EC 2.7.1.1, 2.7.1.2
   dATP + D-Mannose → H+ + dADP + D-mannose-6-phosphate  (cytosol)
   Genes: FNNN01000019_1_24

11. ATP:D-glucosamine 6-phosphotransferase, EC 2.7.1.1, 2.7.1.2
   ATP + GLUM → H+ + ADP + D-Glucosamine phosphate  (cytosol)
   Genes: FNNN01000019_1_24

12. ITP:D-glucosamine 6-phosphotransferase, EC 2.7.1.1, 2.7.1.2
   ITP + GLUM → H+ + IDP + D-Glucosamine phosphate  (cytosol)
   Genes: FNNN01000019_1_24

13. dATP:D-glucosamine 6-phosphotransferase, EC 2.7.1.1, 2.7.1.2
   dATP + GLUM → H+ + D-Glucosamine phosphate + dADP  (cytosol)
   Genes: FNNN01000019_1_24

14. ATP:D-hexose 6-phosphotransferase, EC 2.7.1.1, 2.7.1.2
   ATP + D-Hexose → ADP + D-Hexose 6-phosphate  (cytosol)
   Genes: FNNN01000019_1_24

15. ITP:D-hexose 6-phosphotransferase, EC 2.7.1.1, 2.7.1.2
   ITP + D-Hexose → IDP + D-Hexose 6-phosphate  (cytosol)
   Genes: FNNN01000019_1_24

16. dATP:D-hexose 6-phosphotransferase, EC 2.7.1.1, 2.7.1.2
   dATP + D-Hexose → dADP + D-Hexose 6-phosphate  (cytosol)
   Genes: FNNN01000019_1_24

17. ATP:D-hexose 6-phosphotransferase, EC 2.7.1.1, 2.7.1.2
   ATP + Sorbitol → H+ + ADP + Sorbitol 6-phosphate  (cytosol)
   Genes: FNNN01000019_1_24

18. ITP:D-hexose 6-phosphotransferase, EC 2.7.1.1, 2.7.1.2
   ITP + Sorbitol → H+ + IDP + Sorbitol 6-phosphate  (cytosol)
   Genes: FNNN01000019_1_24

19. dATP:D-hexose 6-phosphotransferase, EC 2.7.1.1, 2.7.1.2
   dATP + Sorbitol → H+ + dADP + Sorbitol 6-phosphate  (cytosol)
   Genes: FNNN01000019_1_24

20. R06103, EC 3.2.1.28
   H2O + TRHL → 2 ALPHA-D-GLUCOSE  (cytosol)
   Genes: FNNN01000047_1_12

21. ITP:D-glucose 6-phosphotransferase, EC 2.7.1.1, 2.7.1.2
   ITP + ALPHA-D-GLUCOSE → H+ + IDP + 6-O-phosphonato-alpha-D-glucopyranose  (cytosol)
   Genes: FNNN01000019_1_24

22. dATP:D-glucose 6-phosphotransferase, EC 2.7.1.1, 2.7.1.2
   dATP + ALPHA-D-GLUCOSE → H+ + dADP + 6-O-phosphonato-alpha-D-glucopyranose  (cytosol)
   Genes: FNNN01000019_1_24

23. ATP:alpha-D-glucose 6-phosphotransferase, EC 2.7.1.1, 2.7.1.2
   ATP + ALPHA-D-GLUCOSE → H+ + ADP + 6-O-phosphonato-alpha-D-glucopyranose  (cytosol)
   Genes: FNNN01000019_1_24

24. ATP:D-fructose 6-phosphotransferase, EC 2.7.1.1, 2.7.1.2
   ATP + D-Fructose → H+ + ADP + 6-O-phosphonato-beta-D-fructofuranose  (cytosol)
   Genes: FNNN01000019_1_24

25. ITP:D-fructose 6-phosphotransferase, EC 2.7.1.1, 2.7.1.2
   D-Fructose + ITP → H+ + IDP + 6-O-phosphonato-beta-D-fructofuranose  (cytosol)
   Genes: FNNN01000019_1_24

26. dATP:D-fructose 6-phosphotransferase, EC 2.7.1.1, 2.7.1.2
   D-Fructose + dATP → H+ + dADP + 6-O-phosphonato-beta-D-fructofuranose  (cytosol)
   Genes: FNNN01000019_1_24

27. ATP:D-mannose 6-phosphotransferase, EC 2.7.1.1, 2.7.1.2
   ATP + ALPHA-D-MANNOSE → H+ + ADP + D-mannose-6-phosphate  (cytosol)
   Genes: FNNN01000019_1_24

28. ATP:D-mannose 6-phosphotransferase, EC 2.7.1.1, 2.7.1.2
   ATP + beta-D-Mannose → H+ + ADP + D-mannose-6-phosphate  (cytosol)
   Genes: FNNN01000019_1_24

29. ITP:D-mannose 6-phosphotransferase, EC 2.7.1.1, 2.7.1.2
   ITP + ALPHA-D-MANNOSE → H+ + IDP + D-mannose-6-phosphate  (cytosol)
   Genes: FNNN01000019_1_24

30. ITP:D-mannose 6-phosphotransferase, EC 2.7.1.1, 2.7.1.2
   ITP + beta-D-Mannose → H+ + IDP + D-mannose-6-phosphate  (cytosol)
   Genes: FNNN01000019_1_24

31. dATP:D-mannose 6-phosphotransferase, EC 2.7.1.1, 2.7.1.2
   dATP + ALPHA-D-MANNOSE → H+ + dADP + D-mannose-6-phosphate  (cytosol)
   Genes: FNNN01000019_1_24

32. dATP:D-mannose 6-phosphotransferase, EC 2.7.1.1, 2.7.1.2
   dATP + beta-D-Mannose → H+ + dADP + D-mannose-6-phosphate  (cytosol)
   Genes: FNNN01000019_1_24

33. ATP:D-glucosamine 6-phosphotransferase, EC 2.7.1.1, 2.7.1.2
   ATP + beta-D-Glucosamine → H+ + ADP + D-Glucosamine phosphate  (cytosol)
   Genes: FNNN01000019_1_24

34. ITP:D-glucosamine 6-phosphotransferase, EC 2.7.1.1, 2.7.1.2
   ITP + beta-D-Glucosamine → H+ + IDP + D-Glucosamine phosphate  (cytosol)
   Genes: FNNN01000019_1_24

35. dATP:D-glucosamine 6-phosphotransferase, EC 2.7.1.1, 2.7.1.2
   dATP + beta-D-Glucosamine → H+ + D-Glucosamine phosphate + dADP  (cytosol)
   Genes: FNNN01000019_1_24

36. ATP:D-fructose 6-phosphotransferase, EC 2.7.1.1, 2.7.1.2
   ATP + FRUCTOSE → H+ + ADP + 6-O-phosphonato-beta-D-fructofuranose  (cytosol)
   Genes: FNNN01000019_1_24

37. Trehalase, EC 3.2.1.28
   H2O + TRHL → 2 beta-D-Glucose  (cytosol)
   Genes: FNNN01000047_1_12

38. ATP:beta-D-glucose 6-phosphotransferase, EC 2.7.1.1, 2.7.1.2
   beta-D-Glucose + ATP → H+ + ADP + beta-D-Glucose 6-phosphate  (cytosol)
   Genes: FNNN01000019_1_24

39. ITP:D-glucose 6-phosphotransferase, EC 2.7.1.1, 2.7.1.2
   beta-D-Glucose + ITP → H+ + IDP + beta-D-Glucose 6-phosphate  (cytosol)
   Genes: FNNN01000019_1_24

40. dATP:D-glucose 6-phosphotransferase, EC 2.7.1.1, 2.7.1.2
   beta-D-Glucose + dATP → H+ + dADP + beta-D-Glucose 6-phosphate  (cytosol)
   Genes: FNNN01000019_1_24